One subsystem of AGORA2 Streptococcus pneumoniae GA17301, a genome-scale metabolic model of Streptococcus pneumoniae GA17301, version 2.01: 6 reactions and 5 genes.

1. glutamate racemase, EC 5.1.1.3
   D-Glutamate ⇌ L-glutamate  (cytosol)
   Genes: 760785.3.1856.peg

2. L-Alanine Transaminase, EC 2.6.1.2
   2-Oxoglutarate + L-alanine ⇌ L-glutamate + Pyruvate  (cytosol)
   Genes: 760785.3.1969.peg

3. Glutamine Synthetase, EC 6.3.1.2
   ATP + L-glutamate + Ammonium → ADP + L-glutamine + H+ + phosphate  (cytosol)
   Genes: 760785.3.477_18.peg

4. L-Glutamate:NADP+ oxidoreductase (transaminating), EC 1.4.1.13
   2 L-glutamate + NADP+ ⇌ 2-Oxoglutarate + L-glutamine + H+ + NADPH  (cytosol)
   Genes: unknown gene and CN45_RS10220

5. glutamate dehydrogenase (NADP), EC 1.4.1.4
   L-glutamate + H2O + NADP+ ⇌ 2-Oxoglutarate + H+ + NADPH + Ammonium  (cytosol)
   Genes: 760785.3.1286_8.peg

6. 1-pyrroline-5-carboxylate dehydrogenase, EC 1.5.1.12
   1-Pyrroline-5-carboxylate + 2 H2O + NAD+ → L-glutamate + H+ + NADH  (cytosol)

Genes: 760785.3.1969.peg, 760785.3.477_18.peg, 760785.3.1286_8.peg, CN45_RS10220, 760785.3.1856.peg

Subsystem: Glutamate metabolism